Escherichia coli str. K-12 substr. MG1655 merged with RP_model_1_1 (brsynth/rptools): metacyc:pyridoxal 5'-phosphate salvage I
Organism: Escherichia coli K-12
5 reactions and 3 genes.
The model file names no subsystems; reactions are grouped by the subsystem or pathway that their identifiers have in BiGG, VMH, KEGG or MetaCyc, so a group may be only a fragment of its pathway.

1. R718431EF, EC 2.7.1.35
   ATP + pyridoxamine => H(+) + pyridoxamine 5'-phosphate + ADP  (cytoplasm)
   Genes: PDXK_ECOLI

2. R47BD1A4, EC 1.4.3.5
   H2O + pyridoxamine 5'-phosphate + O2 => NH4(+) + pyridoxal 5'-phosphate + H2O2  (cytoplasm)
   Genes: PDXH_ECOLI

3. R74E65BB2, EC 2.7.1.35
   ATP + pyridoxine => H(+) + pyridoxine 5'-phosphate(2-) + ADP  (cytoplasm)
   Genes: PDXK_ECOLI

4. R9A4262A, EC 1.4.3.5
   O2 + pyridoxine 5'-phosphate(2-) => pyridoxal 5'-phosphate + H2O2  (cytoplasm)
   Genes: PDXH_ECOLI

5. RE1E9863A, EC 2.7.1.35
   ATP + pyridoxal => H(+) + pyridoxal 5'-phosphate + ADP  (cytoplasm)
   Genes: PDXK_ECOLI or PDXY_ECOLI

Genes: PDXH_ECOLI, PDXK_ECOLI, PDXY_ECOLI